filtered-Reactions.tbl (DriesClose/Validation-PaRMMoSaHN): mevalonate pathway IV (archaea)
Organism: an organism or community that the file does not name
8 reactions and 6 genes.

- 2 Acetyl-CoA ⇌ CoA + Acetoacetyl-CoA in the cytosol. Acetyl-CoA:acetyl-CoA C-acetyltransferase (EC 2.3.1.16, 2.3.1.9), encoded by MAHDIM_08525 or MAHDIM_10125.
- H2O + Acetyl-CoA + Acetoacetyl-CoA → H+ + CoA + HMG-CoA in the cytosol. acetyl-CoA:acetoacetyl-CoA C-acetyltransferase (thioester-hydrolysing, carboxymethyl-forming) (EC 2.3.3.10, 4.1.3.5), encoded by MAHDIM_08530.
- 2 H+ + 2 NADPH + HMG-CoA → 2 NADP + CoA + Mevalonic acid in the cytosol. (R)-Mevalonate:NADP+ oxidoreductase (CoA acylating) (EC 1.1.1.34), encoded by MAHDIM_08520.
- ATP + Mevalonic acid → H+ + ADP + 5-phosphomevalonate in the cytosol. ATP:(R)-mevalonate 5-phosphotransferase (EC 2.7.1.36), encoded by MAHDIM_02650.
- Acetyl-CoA + Butyryl-CoA ⇌ CoA + 3-Oxohexanoyl-CoA in the cytosol. butanoyl-CoA:acetyl-CoA C-butanoyltransferase (EC 2.3.1.9, 2.3.1.16), encoded by MAHDIM_08525 or MAHDIM_10125.
- Isopentenyl phosphate ⇌ DMAP in the cytosol. Isopentenyl phosphate isomerase (EC 5.3.3.2), encoded by MAHDIM_02665.
- H+ + ATP + Isopentenyl phosphate ⇌ ADP + Isopentenyldiphosphate in the cytosol. isopentenyl phosphate kinase (EC 2.7.4.26), no gene assigned.
- Isopentenyldiphosphate ⇌ DMAPP in the cytosol. Isopentenyl-diphosphate delta3-delta2-isomerase (EC 5.3.3.2), encoded by MAHDIM_02665.